# Starch and sucrose metabolism - Listeria monocytogenes ATCC 19117 (serotype 4d)
KEGG pathway lmoa00500
Organism: Listeria monocytogenes ATCC 19117 (serotype 4d) (Prokaryotes > Bacteria > Bacilli > Listeria)
Projected from a reference pathway through KEGG orthologs, so not all of it need apply to this organism.
Class: Metabolism > Carbohydrate metabolism

Reactions
* D-Glucose 1-phosphate => UDP-glucose. UTP + D-Glucose 1-phosphate <=> Diphosphate + UDP-glucose (R00289, EC 2.7.7.9). Catalysed by UTP--glucose-1-phosphate uridylyltransferase: galU (LMOATCC19117_1101).
* D-Glucose 1-phosphate <=> D-Glucose 6-phosphate (R08639, EC 5.4.2.2). Catalysed by phosphoglucomutase: LMOATCC19117_2484.
* D-Glucose => D-Glucose 6-phosphate. ATP + D-Glucose <=> ADP + D-Glucose 6-phosphate (R00299, EC 2.7.1.2). Catalysed by glucokinase: glcK (LMOATCC19117_1346).
* beta-D-Glucose 1-phosphate <=> D-Glucose 6-phosphate (R11310, EC 5.4.2.6). Catalysed by beta-phosphoglucomutase: LMOATCC19117_2842.
* D-Glucose 6-phosphate <=> D-Fructose 6-phosphate (R00771, EC 5.3.1.9). Catalysed by glucose-6-phosphate isomerase: pgi (LMOATCC19117_2366).
* alpha,alpha'-Trehalose 6-phosphate => D-Glucose + D-Glucose 6-phosphate. H2O + alpha,alpha'-Trehalose 6-phosphate <=> D-Glucose + D-Glucose 6-phosphate (R00837, EC 3.2.1.93). Catalysed by trehalose-6-phosphate hydrolase: treC-1 (LMOATCC19117_0880), treC-2 (LMOATCC19117_1263).
* alpha,alpha-Trehalose => alpha,alpha'-Trehalose 6-phosphate. alpha,alpha-Trehalose + Protein N(pi)-phospho-L-histidine <=> alpha,alpha'-Trehalose 6-phosphate + Protein histidine (R02780, EC 2.7.1.201). Catalysed by sugar PTS system EIIA component: LMOATCC19117_1039; trehalose PTS system EIIBC or EIIBCA component: treB (LMOATCC19117_1264).
* Cellobiose => D-Glucose. Cellobiose + H2O <=> 2 D-Glucose (R00306, EC 3.2.1.21). Catalysed by beta-glucosidase: bglX-1 (LMOATCC19117_1744), bglX-2 (LMOATCC19117_2795); beta-glucosidase: LMOATCC19117_0394.
* Cellobiose => 6-Phospho-beta-D-glucosyl-(1,4)-D-glucose. Protein N(pi)-phospho-L-histidine + Cellobiose <=> Protein histidine + 6-Phospho-beta-D-glucosyl-(1,4)-D-glucose (R11172, EC 2.7.1.205). Catalysed by cellobiose PTS system EIIA component: LMOATCC19117_0319, LMOATCC19117_0893, LMOATCC19117_0938, LMOATCC19117_1734, LMOATCC19117_2321, LMOATCC19117_2695, LMOATCC19117_2778, LMOATCC19117_2794; cellobiose PTS system EIIB component: LMOATCC19117_0317, LMOATCC19117_0396, LMOATCC19117_0894, LMOATCC19117_0936, LMOATCC19117_1111, LMOATCC19117_1735, LMOATCC19117_2372, LMOATCC19117_2693, LMOATCC19117_2775, LMOATCC19117_2796; cellobiose PTS system EIIC component: LMOATCC19117_0042, LMOATCC19117_0316, LMOATCC19117_0395, LMOATCC19117_0895, celB (LMOATCC19117_0923), LMOATCC19117_0937, LMOATCC19117_2694, LMOATCC19117_2718, LMOATCC19117_2776, LMOATCC19117_2797.
* 6-Phospho-beta-D-glucosyl-(1,4)-D-glucose => D-Glucose 6-phosphate + D-Glucose. 6-Phospho-beta-D-glucosyl-(1,4)-D-glucose + H2O <=> D-Glucose + D-Glucose 6-phosphate (R00839, EC 3.2.1.86). Catalysed by 6-phospho-beta-glucosidase: LMOATCC19117_0552, LMOATCC19117_0566; 6-phospho-beta-glucosidase: LMOATCC19117_0021, LMOATCC19117_0271, LMOATCC19117_0288, LMOATCC19117_0338, LMOATCC19117_0604, bglH (LMOATCC19117_0939), LMOATCC19117_2774, bglA (LMOATCC19117_2785).
* Cellodextrin => Cellobiose + D-Glucose. Cellodextrin + (n-2) H2O <=> (n-2) D-Glucose + Cellobiose (R02887, EC 3.2.1.21). Catalysed by beta-glucosidase: bglX-1, bglX-2; beta-glucosidase: LMOATCC19117_0394.
* Starch <=> Dextrin + Maltose (R02112, EC 3.2.1.133). Catalysed by cyclomaltodextrinase / maltogenic alpha-amylase / neopullulanase: LMOATCC19117_2149.
* Maltose => D-Glucose. Maltose + H2O <=> 2 D-Glucose (R00028, EC 3.2.1.20). Catalysed by alpha-glucosidase: LMOATCC19117_0192.
* Maltose => D-Glucose + beta-D-Glucose 1-phosphate. Maltose + Orthophosphate <=> D-Glucose + beta-D-Glucose 1-phosphate (R01555, EC 2.4.1.8). Catalysed by maltose phosphorylase: LMOATCC19117_2144.
* Maltose => Maltose 6'-phosphate. Protein N(pi)-phospho-L-histidine + Maltose <=> Protein histidine + Maltose 6'-phosphate (R04111, EC 2.7.1.208). Catalysed by sugar PTS system EIIA component: LMOATCC19117_1039.
* Dextrin => D-Glucose. Dextrin + H2O <=> D-Glucose + Dextrin (R01791, EC 3.2.1.10). Catalysed by oligo-1,6-glucosidase: malL-1 (LMOATCC19117_0193), malL-2 (LMOATCC19117_0265).
* Cyclomaltodextrin => Maltodextrin. Cyclomaltodextrin + H2O <=> Maltodextrin (R03122, EC 3.2.1.54). Catalysed by cyclomaltodextrinase / maltogenic alpha-amylase / neopullulanase: LMOATCC19117_2149.
* Maltodextrin => Maltose. Maltodextrin + H2O <=> Maltose (R11262, EC 3.2.1.133). Catalysed by cyclomaltodextrinase / maltogenic alpha-amylase / neopullulanase: LMOATCC19117_2149.
* Sucrose => D-Glucose + D-Fructose. Sucrose + H2O <=> D-Fructose + D-Glucose (R00801, EC 3.2.1.10, 3.2.1.20). Catalysed by oligo-1,6-glucosidase: malL-1, malL-2; alpha-glucosidase: LMOATCC19117_0192.
* D-Fructose => D-Fructose 6-phosphate. ATP + D-Fructose <=> ADP + D-Fructose 6-phosphate (R00760, EC 2.7.1.4). Catalysed by fructokinase: scrK (LMOATCC19117_0830).
* Sucrose <=> D-Fructose + D-Glucose 1-phosphate. Sucrose + Orthophosphate <=> D-Fructose + D-Glucose 1-phosphate (R00803, EC 2.4.1.7). Catalysed by sucrose phosphorylase: gtfA (LMOATCC19117_0266).
* Sucrose => Sucrose 6-phosphate. Sucrose + Protein N(pi)-phospho-L-histidine <=> Sucrose 6-phosphate + Protein histidine (R00811, EC 2.7.1.211). Catalysed by sucrose PTS system EIIBCA or EIIBC component: LMOATCC19117_1672.
* Isomaltose => D-Glucose. Isomaltose + H2O <=> alpha-D-Glucose + D-Glucose (R01718, EC 3.2.1.10). Catalysed by oligo-1,6-glucosidase: malL-1, malL-2.
* beta-D-Glucoside => D-Glucose. beta-D-Glucoside + H2O <=> D-Glucose + ROH (R03527, EC 3.2.1.21). Catalysed by beta-glucosidase: bglX-1, bglX-2; beta-glucosidase: LMOATCC19117_0394.

Compounds on the reference map, across all species
UDP-glucose; D-Glucose; D-Fructose 6-phosphate; Sucrose; D-Glucose 6-phosphate; D-Fructose; D-Glucose 1-phosphate; Cellobiose; Maltose; Isomaltose; Starch; Dextran; GDP-glucose; ADP-glucose; CDP-glucose; beta-D-Glucose 1-phosphate; alpha,alpha'-Trehalose 6-phosphate; Amylose; Dextrin; Cellulose; beta-D-Glucoside; 1,3-beta-D-Glucan; Cyclomaltodextrin; alpha,alpha-Trehalose; alpha-D-Glucose 1,6-bisphosphate; Levanbiose; Cellodextrin; Maltodextrin; Sucrose 6'-phosphate; Maltose 6'-phosphate; (2,1-beta-D-Fructosyl)n; 6-Phospho-beta-D-glucosyl-(1,4)-D-glucose; 3-Ketosucrose; Levan; 1-alpha-D-[(1->4)-alpha-D-Glucosyl](n-1)-alpha-D-glucopyranoside; Sucrose 6-phosphate; alpha-Maltose 1-phosphate

Related pathways
* Glycolysis / Gluconeogenesis; Amino sugar and nucleotide sugar metabolism
